EMBL GEMs Bacillus cytotoxicus NVH 391 98: Transport, Inner Membrane
Organism: Bacillus cytotoxicus NVH 391 98
116 reactions and 43 genes.
The model file names no subsystems; reactions are grouped by the subsystem or pathway that their identifiers have in BiGG, VMH, KEGG or MetaCyc, so a group may be only a fragment of its pathway.

1. 1,2 diacylglycerol transport via flipping (periplasm to cytoplasm, n-C14:1)
   1,2-Diacyl-sn-glycerol (ditetradec-7-enoyl, n-C14:1) [periplasm] → 1,2-Diacyl-sn-glycerol (ditetradec-7-enoyl, n-C14:1) [cytosol]

2. 2-Acyl-sn-glycero-3-phosphatidate (n-C12:0) transporter via facilitated diffusion (periplasm)
   2-dodecanoyl-sn-glycerol 3-phosphate [periplasm] → 2-dodecanoyl-sn-glycerol 3-phosphate [cytosol]
   Genes: WP_012095995.1

3. 2-Acyl-sn-glycero-3-phosphatidate (n-C14:0) transporter via facilitated diffusion (periplasm)
   2-tetradecanoyl-sn-glycerol 3-phosphate [periplasm] → 2-tetradecanoyl-sn-glycerol 3-phosphate [cytosol]
   Genes: WP_012095995.1

4. 2-Acyl-sn-glycero-3-phosphatidate (n-C16:0) transporter via facilitated diffusion (periplasm)
   2-hexadecanoyl-sn-glycerol 3-phosphate [periplasm] → 2-hexadecanoyl-sn-glycerol 3-phosphate [cytosol]
   Genes: WP_012095995.1

5. 2-Acyl-sn-glycero-3-phosphatidate (n-C16:1) transporter via facilitated diffusion (periplasm)
   2-hexadec-9-enoyl-sn-glycerol 3-phosphate [periplasm] → 2-hexadec-9-enoyl-sn-glycerol 3-phosphate [cytosol]
   Genes: WP_012095995.1

6. 2-Acyl-sn-glycero-3-phosphatidate (n-C18:0) transporter via facilitated diffusion (periplasm)
   2-octadecanoyl-sn-glycerol 3-phosphate [periplasm] → 2-octadecanoyl-sn-glycerol 3-phosphate [cytosol]
   Genes: WP_012095995.1

7. 2-Acyl-sn-glycero-3-phosphatidate (n-C18:1) transporter via facilitated diffusion (periplasm)
   2-octadec-11-enoyl-sn-glycerol 3-phosphate [periplasm] → 2-octadec-11-enoyl-sn-glycerol 3-phosphate [cytosol]
   Genes: WP_012095995.1

8. 2-Acyl-sn-glycero-3-phosphoethanolamine (n-C12:0) transporter via facilitated diffusion (periplasm)
   2-Acyl-sn-glycero-3-phosphoethanolamine (n-C12:0) [periplasm] → 2-Acyl-sn-glycero-3-phosphoethanolamine (n-C12:0) [cytosol]
   Genes: WP_012095995.1

9. 2-Acyl-sn-glycero-3-phosphoethanolamine (n-C14:0) transporter via facilitated diffusion (periplasm)
   2-Acyl-sn-glycero-3-phosphoethanolamine (n-C14:0) [periplasm] → 2-Acyl-sn-glycero-3-phosphoethanolamine (n-C14:0) [cytosol]
   Genes: WP_012095995.1

10. 2-Acyl-sn-glycero-3-phosphoethanolamine (n-C14:1) transporter via facilitated diffusion (periplasm)
   2-Acyl-sn-glycero-3-phosphoethanolamine (n-C14:1) [periplasm] → 2-Acyl-sn-glycero-3-phosphoethanolamine (n-C14:1) [cytosol]
   Genes: WP_012095995.1

11. 2-Acyl-sn-glycero-3-phosphoethanolamine (n-C16:0) transporter via facilitated diffusion (periplasm)
   2-Acyl-sn-glycero-3-phosphoethanolamine (n-C16:0) [periplasm] → 2-Acyl-sn-glycero-3-phosphoethanolamine (n-C16:0) [cytosol]
   Genes: WP_012095995.1

12. 2-Acyl-sn-glycero-3-phosphoethanolamine (n-C16:1) transporter via facilitated diffusion (periplasm)
   2-Acyl-sn-glycero-3-phosphoethanolamine (n-C16:1) [periplasm] → 2-Acyl-sn-glycero-3-phosphoethanolamine (n-C16:1) [cytosol]
   Genes: WP_012095995.1

13. 2-Acyl-sn-glycero-3-phosphoethanolamine (n-C18:0) transporter via facilitated diffusion (periplasm)
   2-Acyl-sn-glycero-3-phosphoethanolamine (n-C18:0) [periplasm] → 2-Acyl-sn-glycero-3-phosphoethanolamine (n-C18:0) [cytosol]
   Genes: WP_012095995.1

14. 2-Acyl-sn-glycero-3-phosphoethanolamine (n-C18:1) transporter via facilitated diffusion (periplasm)
   2-Acyl-sn-glycero-3-phosphoethanolamine (n-C18:1) [periplasm] → 2-Acyl-sn-glycero-3-phosphoethanolamine (n-C18:1) [cytosol]
   Genes: WP_012095995.1

15. 2-Acyl-sn-glycero-3-phosphoglycerol (n-C12:0) transporter via facilitated diffusion (periplasm)
   2-Acyl-sn-glycero-3-phosphoglycerol (n-C12:0) [periplasm] → 2-Acyl-sn-glycero-3-phosphoglycerol (n-C12:0) [cytosol]
   Genes: WP_012095995.1

16. 2-Acyl-sn-glycero-3-phosphoglycerol (n-C14:0) transporter via facilitated diffusion (periplasm)
   2-Acyl-sn-glycero-3-phosphoglycerol (n-C14:0) [periplasm] → 2-Acyl-sn-glycero-3-phosphoglycerol (n-C14:0) [cytosol]
   Genes: WP_012095995.1

17. 2-Acyl-sn-glycero-3-phosphoglycerol (n-C14:1) transporter via facilitated diffusion (periplasm)
   2-Acyl-sn-glycero-3-phosphoglycerol (n-C14:1) [periplasm] → 2-Acyl-sn-glycero-3-phosphoglycerol (n-C14:1) [cytosol]
   Genes: WP_012095995.1

18. 2-Acyl-sn-glycero-3-phosphoglycerol (n-C16:0) transporter via facilitated diffusion (periplasm)
   2-Acyl-sn-glycero-3-phosphoglycerol (n-C16:0) [periplasm] → 2-Acyl-sn-glycero-3-phosphoglycerol (n-C16:0) [cytosol]
   Genes: WP_012095995.1

19. 2-Acyl-sn-glycero-3-phosphoglycerol (n-C16:1) transporter via facilitated diffusion (periplasm)
   2-Acyl-sn-glycero-3-phosphoglycerol (n-C16:1) [periplasm] → 2-Acyl-sn-glycero-3-phosphoglycerol (n-C16:1) [cytosol]
   Genes: WP_012095995.1

20. 2-Acyl-sn-glycero-3-phosphoglycerol (n-C18:0) transporter via facilitated diffusion (periplasm)
   2-Acyl-sn-glycero-3-phosphoglycerol (n-C18:0) [periplasm] → 2-Acyl-sn-glycero-3-phosphoglycerol (n-C18:0) [cytosol]
   Genes: WP_012095995.1

21. 2-Acyl-sn-glycero-3-phosphoglycerol (n-C18:1) transporter via facilitated diffusion (periplasm)
   2-Acyl-sn-glycero-3-phosphoglycerol (n-C18:1) [periplasm] → 2-Acyl-sn-glycero-3-phosphoglycerol (n-C18:1) [cytosol]
   Genes: WP_012095995.1

22. 2DHGLCNkt tpp
   H+ [periplasm] + 2-Dehydro-D-gluconate [periplasm] → H+ [cytosol] + 2-Dehydro-D-gluconate [cytosol]

23. D Glycerate 2 phosphate phosphate antiporter periplasm
   Phosphate [cytosol] + D-Glycerate 2-phosphate [periplasm] → D-Glycerate 2-phosphate [cytosol] + Phosphate [periplasm]
   Genes: WP_012096238.1

24. 3 Phospho D glycerate phosphate antiporter periplasm
   Phosphate [cytosol] + 3-Phospho-D-glycerate [periplasm] → 3-Phospho-D-glycerate [cytosol] + Phosphate [periplasm]
   Genes: WP_012096238.1

25. 4-hydroxybenzoaldehyde transport in via proton symport  (periplasm)
   H+ [periplasm] + 4-Hydroxybenzaldehyde [periplasm] → H+ [cytosol] + 4-Hydroxybenzaldehyde [cytosol]

26. 4 hydroxyphenylacetate transport in via proton symport periplasm
   H+ [periplasm] + 4-Hydroxyphenylacetate [periplasm] → H+ [cytosol] + 4-Hydroxyphenylacetate [cytosol]
   Genes: WP_012093946.1 or WP_081428398.1

27. Acetoacetate transport via proton symport  (periplasm)
   Acetoacetate [periplasm] + H+ [periplasm] ⇌ Acetoacetate [cytosol] + H+ [cytosol]
   Genes: WP_012094565.1

28. Adenosine transport in via proton symport (periplasm)
   Adenosine [periplasm] + H+ [periplasm] ⇌ Adenosine [cytosol] + H+ [cytosol]
   Genes: WP_011983431.1 or WP_012096094.1

29. D-alanyl-D-alanine (DalaDala) transport via ABC system (periplasm)
   ATP [cytosol] + H2O [cytosol] + D-Alanyl-D-alanine [periplasm] → ADP [cytosol] + D-Alanyl-D-alanine [cytosol] + H+ [cytosol] + Phosphate [cytosol]
   Genes: WP_011983347.1 and WP_011983348.1 and WP_011983656.1 and WP_011983659.1 and WP_011983660.1

30. L-alanine transport in via proton symport (periplasm)
   L-Alanine [periplasm] + H+ [periplasm] → L-Alanine [cytosol] + H+ [cytosol]
   Genes: WP_012094852.1

31. Arginine/ornithine antiporter (periplasm)
   Ornithine [cytosol] + L-Arginine [periplasm] ⇌ L-Arginine [cytosol] + Ornithine [periplasm]
   Genes: WP_012094156.1

32. L-asparate transport via proton symport (3 H) (periplasm)
   L-Aspartate [periplasm] + 3 H+ [periplasm] → L-Aspartate [cytosol] + 3 H+ [cytosol]
   Genes: WP_011983482.1

33. L-aspartate transport in via proton symport (periplasm)
   L-Aspartate [periplasm] + H+ [periplasm] → L-Aspartate [cytosol] + H+ [cytosol]
   Genes: WP_011984231.1

34. Beta-alanine transport in via proton symport (periplasm)
   Beta-Alanine [periplasm] + H+ [periplasm] → Beta-Alanine [cytosol] + H+ [cytosol]
   Genes: WP_012094852.1

35. Butyrate transport via proton symport, reversible (periplasm)
   Butyrate (n-C4:0) [periplasm] + H+ [periplasm] ⇌ Butyrate (n-C4:0) [cytosol] + H+ [cytosol]
   Genes: WP_012094565.1

36. Benzaldehyde transport in via proton symport (periplasm)
   H+ [periplasm] + Benzaldehyde [periplasm] → H+ [cytosol] + Benzaldehyde [cytosol]

37. Benzoate transport in via proton symport (periplasm)
   H+ [periplasm] + Benzoate [periplasm] → H+ [cytosol] + Benzoate [cytosol]
   Genes: WP_041809396.1

38. L-Cysteinylglycine (Cys-Gly) transport via ABC system (periplasm)
   ATP [cytosol] + H2O [cytosol] + Cys-Gly [periplasm] → ADP [cytosol] + Cys-Gly [cytosol] + H+ [cytosol] + Phosphate [cytosol]
   Genes: WP_011983347.1 and WP_011983348.1 and WP_011983656.1 and WP_011983659.1 and WP_011983660.1

39. CO2 transporter via diffusion (periplasm)
   CO2 [periplasm] ⇌ CO2 [cytosol]
   Genes: none (spontaneous)

40. Cytidine transport in via proton symport (periplasm)
   Cytidine [periplasm] + H+ [periplasm] ⇌ Cytidine [cytosol] + H+ [cytosol]
   Genes: WP_011983431.1 or WP_012096094.1

41. Deoxyadenosine transport in via proton symport (periplasm)
   Deoxyadenosine [periplasm] + H+ [periplasm] → Deoxyadenosine [cytosol] + H+ [cytosol]
   Genes: WP_011983431.1 or WP_012096094.1

42. D-alanine transport in via proton symport (periplasm)
   D-Alanine [periplasm] + H+ [periplasm] → D-Alanine [cytosol] + H+ [cytosol]
   Genes: WP_012094852.1

43. D-arabinose transport via proton antiport (periplasm)
   H+ [periplasm] + D Arabinose [cytosol] → H+ [cytosol] + D Arabinose [periplasm]
   Genes: WP_011983926.1

44. Deoxycytidine transport in via proton symport (periplasm)
   Deoxycytidine [periplasm] + H+ [periplasm] → Deoxycytidine [cytosol] + H+ [cytosol]
   Genes: WP_011983431.1 or WP_012096094.1

45. D-lactate transport via proton symport (periplasm)
   H+ [periplasm] + D-Lactate [periplasm] ⇌ H+ [cytosol] + D-Lactate [cytosol]
   Genes: WP_012096210.1

46. D-serine transport in via proton symport (periplasm)
   H+ [periplasm] + D-Serine [periplasm] → H+ [cytosol] + D-Serine [cytosol]
   Genes: WP_012094852.1

47. Deoxyuridine transport in via proton symport (periplasm)
   Deoxyuridine [periplasm] + H+ [periplasm] → Deoxyuridine [cytosol] + H+ [cytosol]
   Genes: WP_011983431.1 or WP_012096094.1

48. Ethanesulfonate transport via ABC system (periplasm)
   ATP [cytosol] + H2O [cytosol] + Ethanesulfonate [periplasm] → ADP [cytosol] + Ethanesulfonate [cytosol] + H+ [cytosol] + Phosphate [cytosol]

49. Ethanol reversible transport via diffusion (periplasm)
   Ethanol [periplasm] ⇌ Ethanol [cytosol]
   Genes: none (spontaneous)

50. Fatty-acid--CoA ligase (isovalerate transport via vectoral Co-A coupling)
   ATP [cytosol] + Coenzyme A [cytosol] + H+ [periplasm] + 3-Methylbutanoic acid [periplasm] → AMP [cytosol] + H+ [cytosol] + Diphosphate [cytosol] + Isovaleryl-CoA [cytosol]

51. Iron (III) transport via ABC system (GTP) (periplasm)
   GTP [cytosol] + H2O [cytosol] + Fe3+ [periplasm] → Fe3+ [cytosol] + GDP [cytosol] + H+ [cytosol] + Phosphate [cytosol]

52. Enterochelin transport (secretion)
   Enterochelin [cytosol] + H+ [periplasm] → H+ [cytosol] + Enterochelin [periplasm]
   Genes: WP_081428368.1

53. Fumarate transport via proton symport (3 H) (periplasm)
   Fumarate [periplasm] + 3 H+ [periplasm] → Fumarate [cytosol] + 3 H+ [cytosol]
   Genes: WP_011983482.1

54. Succinate:fumarate antiporter (periplasm)
   Succinate [cytosol] + Fumarate [periplasm] ⇌ Fumarate [cytosol] + Succinate [periplasm]
   Genes: WP_011983482.1

55. Succintate transport via proton symport (3 H) (periplasm)
   3 H+ [periplasm] + Succinate [periplasm] → 3 H+ [cytosol] + Succinate [cytosol]
   Genes: WP_011983482.1

56. D-gluconate transport via proton symport, reversible (periplasm)
   D-Gluconate [periplasm] + H+ [periplasm] ⇌ D-Gluconate [cytosol] + H+ [cytosol]
   Genes: WP_087094871.1

57. L-glutamate transport via proton symport, reversible (periplasm)
   L-Glutamate [periplasm] + H+ [periplasm] ⇌ L-Glutamate [cytosol] + H+ [cytosol]
   Genes: WP_011984231.1

58. Glycerol-3-phosphate : phosphate antiporter (periplasm)
   Phosphate [cytosol] + Glycerol 3-phosphate [periplasm] → Glycerol 3-phosphate [cytosol] + Phosphate [periplasm]
   Genes: WP_012096238.1

59. Glycolate transport via proton symport, reversible (periplasm)
   Glycolate [periplasm] + H+ [periplasm] ⇌ Glycolate [cytosol] + H+ [cytosol]
   Genes: WP_012096210.1

60. Glycerol transport via channel (periplasm)
   Glycerol [cytosol] ⇌ Glycerol [periplasm]
   Genes: none (spontaneous)

61. Glycine transport in via proton symport (periplasm)
   Glycine [periplasm] + H+ [periplasm] → Glycine [cytosol] + H+ [cytosol]
   Genes: WP_012094852.1

62. Guanosine transport in via proton symport (periplasm)
   Guanosine [periplasm] + H+ [periplasm] → Guanosine [cytosol] + H+ [cytosol]

63. Glutathione export via ABC system (cytoplasm to periplasm)
   ATP [cytosol] + Reduced glutathione [cytosol] + H2O [cytosol] → ADP [cytosol] + H+ [cytosol] + Phosphate [cytosol] + Reduced glutathione [periplasm]
   Genes: WP_012094774.1

64. Guanine transport in via proton symport (periplasm)
   Guanine [periplasm] + H+ [periplasm] → Guanine [cytosol] + H+ [cytosol]
   Genes: WP_012095241.1

65. H2O transport via diffusion (periplasm)
   H2O [periplasm] ⇌ H2O [cytosol]
   Genes: none (spontaneous)

66. Hydrogen transport diffusion (periplasm)
   H2 [periplasm] ⇌ H2 [cytosol]
   Genes: none (spontaneous)

67. Hexanoate transport via proton symport, reversible (periplasm)
   H+ [periplasm] + Hexanoate (n-C6:0) [periplasm] ⇌ H+ [cytosol] + Hexanoate (n-C6:0) [cytosol]
   Genes: WP_012094565.1

68. Hypoxanthine transport in via proton symport (periplasm)
   H+ [periplasm] + Hypoxanthine [periplasm] → H+ [cytosol] + Hypoxanthine [cytosol]
   Genes: WP_012095241.1

69. Na+/myo-inositol symporter (periplasm)
   Myo-Inositol [periplasm] + Sodium [periplasm] → Myo-Inositol [cytosol] + Sodium [cytosol]
   Genes: WP_081428431.1

70. Inosine transport in via proton symport (periplasm)
   H+ [periplasm] + Inosine [periplasm] ⇌ H+ [cytosol] + Inosine [cytosol]

71. Isethionate transport via ABC system (periplasm)
   ATP [cytosol] + H2O [cytosol] + Isethionic acid [periplasm] → ADP [cytosol] + H+ [cytosol] + Isethionic acid [cytosol] + Phosphate [cytosol]

72. L-lactate reversible transport via proton symport (periplasm)
   H+ [periplasm] + L-Lactate [periplasm] ⇌ H+ [cytosol] + L-Lactate [cytosol]
   Genes: WP_012096210.1

73. Malate transport via proton symport (3 H) (periplasm)
   3 H+ [periplasm] + L-Malate [periplasm] → 3 H+ [cytosol] + L-Malate [cytosol]
   Genes: WP_011983482.1

74. Methanol reversible transport via diffusion (periplasm)
   Methanol [periplasm] ⇌ Methanol [cytosol]
   Genes: none (spontaneous)

75. Nitrogen exchange, diffusion (periplasm)
   Nitrogen [periplasm] ⇌ Nitrogen [cytosol]

76. Oxalate:Formate antiporter (periplasm)
   Formate [cytosol] + Oxalate [periplasm] ⇌ Oxalate [cytosol] + Formate [periplasm]
   Genes: WP_012094340.1

77. Phosphatidate transport via ABC system (n-C12:0, periplasm)
   ATP [cytosol] + H2O [cytosol] + 1,2-didodecanoyl-sn-glycerol 3-phosphate [cytosol] → ADP [cytosol] + H+ [cytosol] + Phosphate [cytosol] + 1,2-didodecanoyl-sn-glycerol 3-phosphate [periplasm]
   Genes: WP_011983561.1 or WP_041809724.1

78. Phosphatidate transport via ABC system (n-C14:0, periplasm)
   ATP [cytosol] + H2O [cytosol] + 1,2-ditetradecanoyl-sn-glycerol 3-phosphate [cytosol] → ADP [cytosol] + H+ [cytosol] + Phosphate [cytosol] + 1,2-ditetradecanoyl-sn-glycerol 3-phosphate [periplasm]
   Genes: WP_011983561.1 or WP_041809724.1

79. Phosphatidate transport via ABC system (n-C14:1, periplasm)
   ATP [cytosol] + H2O [cytosol] + 1,2-ditetradec-7-enoyl-sn-glycerol 3-phosphate [cytosol] → ADP [cytosol] + H+ [cytosol] + Phosphate [cytosol] + 1,2-ditetradec-7-enoyl-sn-glycerol 3-phosphate [periplasm]
   Genes: WP_011983561.1 or WP_041809724.1

80. Phosphatidate transport via ABC system (n-C16:0, periplasm)
   ATP [cytosol] + H2O [cytosol] + 1,2-dihexadecanoyl-sn-glycerol 3-phosphate [cytosol] → ADP [cytosol] + H+ [cytosol] + Phosphate [cytosol] + 1,2-dihexadecanoyl-sn-glycerol 3-phosphate [periplasm]
   Genes: WP_011983561.1 or WP_041809724.1

81. Phosphatidate transport via ABC system (n-C16:1, periplasm)
   ATP [cytosol] + H2O [cytosol] + 1,2-dihexadec-9-enoyl-sn-glycerol 3-phosphate [cytosol] → ADP [cytosol] + H+ [cytosol] + Phosphate [cytosol] + 1,2-dihexadec-9-enoyl-sn-glycerol 3-phosphate [periplasm]
   Genes: WP_011983561.1 or WP_041809724.1

82. Phosphatidate transport via ABC system (n-C18:0, periplasm)
   ATP [cytosol] + H2O [cytosol] + 1,2-dioctadecanoyl-sn-glycerol 3-phosphate [cytosol] → ADP [cytosol] + H+ [cytosol] + Phosphate [cytosol] + 1,2-dioctadecanoyl-sn-glycerol 3-phosphate [periplasm]
   Genes: WP_011983561.1 or WP_041809724.1

83. Phosphatidate transport via ABC system (n-C18:1, periplasm)
   ATP [cytosol] + H2O [cytosol] + 1,2-dioctadec-11-enoyl-sn-glycerol 3-phosphate [cytosol] → ADP [cytosol] + H+ [cytosol] + Phosphate [cytosol] + 1,2-dioctadec-11-enoyl-sn-glycerol 3-phosphate [periplasm]
   Genes: WP_011983561.1 or WP_041809724.1

84. Phosphatidylethanolamine transport via ABC system (n-C12:0, periplasm)
   ATP [cytosol] + H2O [cytosol] + Phosphatidylethanolamine (didodecanoyl, n-C12:0) [cytosol] → ADP [cytosol] + H+ [cytosol] + Phosphate [cytosol] + Phosphatidylethanolamine (didodecanoyl, n-C12:0) [periplasm]
   Genes: WP_011983561.1 or WP_041809724.1

85. Phosphatidylethanolamine transport via ABC system (n-C14:0, periplasm)
   ATP [cytosol] + H2O [cytosol] + Phosphatidylethanolamine (ditetradecanoyl, n-C14:0) [cytosol] → ADP [cytosol] + H+ [cytosol] + Phosphate [cytosol] + Phosphatidylethanolamine (ditetradecanoyl, n-C14:0) [periplasm]
   Genes: WP_011983561.1 or WP_041809724.1

86. Phosphatidylethanolamine transport via ABC system (n-C14:1, periplasm)
   ATP [cytosol] + H2O [cytosol] + Phosphatidylethanolamine (ditetradec-7-enoyl, n-C14:1) [cytosol] → ADP [cytosol] + H+ [cytosol] + Phosphate [cytosol] + Phosphatidylethanolamine (ditetradec-7-enoyl, n-C14:1) [periplasm]
   Genes: WP_011983561.1 or WP_041809724.1

87. Phosphatidylethanolamine transport via ABC system (n-C16:0, periplasm)
   ATP [cytosol] + H2O [cytosol] + Phosphatidylethanolamine (dihexadecanoyl, n-C16:0) [cytosol] → ADP [cytosol] + H+ [cytosol] + Phosphate [cytosol] + Phosphatidylethanolamine (dihexadecanoyl, n-C16:0) [periplasm]
   Genes: WP_011983561.1 or WP_041809724.1

88. Phosphatidylethanolamine transport via ABC system (n-C16:1, periplasm)
   ATP [cytosol] + H2O [cytosol] + Phosphatidylethanolamine (dihexadec-9enoyl, n-C16:1) [cytosol] → ADP [cytosol] + H+ [cytosol] + Phosphate [cytosol] + Phosphatidylethanolamine (dihexadec-9enoyl, n-C16:1) [periplasm]
   Genes: WP_011983561.1 or WP_041809724.1

89. Phosphatidylethanolamine transport via ABC system (n-C18:0, periplasm)
   ATP [cytosol] + H2O [cytosol] + Phosphatidylethanolamine (dioctadecanoyl, n-C18:0) [cytosol] → ADP [cytosol] + H+ [cytosol] + Phosphate [cytosol] + Phosphatidylethanolamine (dioctadecanoyl, n-C18:0) [periplasm]
   Genes: WP_011983561.1 or WP_041809724.1

90. Phosphatidylethanolamine transport via ABC system (n-C18:1, periplasm)
   ATP [cytosol] + H2O [cytosol] + Phosphatidylethanolamine (dioctadec-11-enoyl, n-C18:1) [cytosol] → ADP [cytosol] + H+ [cytosol] + Phosphate [cytosol] + Phosphatidylethanolamine (dioctadec-11-enoyl, n-C18:1) [periplasm]
   Genes: WP_011983561.1 or WP_041809724.1

91. Phosphoenolpyruvate phosphate antiporter periplasm
   Phosphate [cytosol] + Phosphoenolpyruvate [periplasm] → Phosphoenolpyruvate [cytosol] + Phosphate [periplasm]
   Genes: WP_012096238.1

92. Cellobiose transport via PEPPyr PTS
   Phosphoenolpyruvate [cytosol] + Cellobiose [extracellular space] → Pyruvate [cytosol] + 6pgg c [cytosol]
   Genes: (WP_000411078.1 and WP_012095205.1 and WP_012096201.1) or (WP_000411078.1 and WP_012095205.1 and WP_012096201.1 and WP_012096202.1 and WP_012096203.1)

93. Salicin transport via PEPPyr  periplasm
   Phosphoenolpyruvate [cytosol] + Salicin [periplasm] → Pyruvate [cytosol] + Salicin 6-phosphate [cytosol]

94. Phosphatidylglycerol transport via ABC system (n-C12:0, periplasm)
   ATP [cytosol] + H2O [cytosol] + Phosphatidylglycerol (didodecanoyl, n-C12:0) [cytosol] → ADP [cytosol] + H+ [cytosol] + Phosphate [cytosol] + Phosphatidylglycerol (didodecanoyl, n-C12:0) [periplasm]
   Genes: WP_011983561.1 or WP_041809724.1

95. Phosphatidylglycerol transport via ABC system (n-C14:0, periplasm)
   ATP [cytosol] + H2O [cytosol] + Phosphatidylglycerol (ditetradecanoyl, n-C14:0) [cytosol] → ADP [cytosol] + H+ [cytosol] + Phosphate [cytosol] + Phosphatidylglycerol (ditetradecanoyl, n-C14:0) [periplasm]
   Genes: WP_011983561.1 or WP_041809724.1

96. Phosphatidylglycerol transport via ABC system (n-C14:1, periplasm)
   ATP [cytosol] + H2O [cytosol] + Phosphatidylglycerol (ditetradec-7-enoyl, n-C14:1) [cytosol] → ADP [cytosol] + H+ [cytosol] + Phosphate [cytosol] + Phosphatidylglycerol (ditetradec-7-enoyl, n-C14:1) [periplasm]
   Genes: WP_011983561.1 or WP_041809724.1

97. Phosphatidylglycerol transport via ABC system (n-C16:0, periplasm)
   ATP [cytosol] + H2O [cytosol] + Phosphatidylglycerol (dihexadecanoyl, n-C16:0) [cytosol] → ADP [cytosol] + H+ [cytosol] + Phosphate [cytosol] + Phosphatidylglycerol (dihexadecanoyl, n-C16:0) [periplasm]
   Genes: WP_011983561.1 or WP_041809724.1

98. Phosphatidylglycerol transport via ABC system (n-C16:1, periplasm)
   ATP [cytosol] + H2O [cytosol] + Phosphatidylglycerol (dihexadec-9-enoyl, n-C16:1) [cytosol] → ADP [cytosol] + H+ [cytosol] + Phosphate [cytosol] + Phosphatidylglycerol (dihexadec-9-enoyl, n-C16:1) [periplasm]
   Genes: WP_011983561.1 or WP_041809724.1

99. Phosphatidylglycerol transport via ABC system (n-C18:0, periplasm)
   ATP [cytosol] + H2O [cytosol] + Phosphatidylglycerol (dioctadecanoyl, n-C18:0) [cytosol] → ADP [cytosol] + H+ [cytosol] + Phosphate [cytosol] + Phosphatidylglycerol (dioctadecanoyl, n-C18:0) [periplasm]
   Genes: WP_011983561.1 or WP_041809724.1

100. Phosphatidylglycerol transport via ABC system (n-C18:1, periplasm)
   ATP [cytosol] + H2O [cytosol] + Phosphatidylglycerol (dioctadec-11-enoyl, n-C18:1) [cytosol] → ADP [cytosol] + H+ [cytosol] + Phosphate [cytosol] + Phosphatidylglycerol (dioctadec-11-enoyl, n-C18:1) [periplasm]
   Genes: WP_011983561.1 or WP_041809724.1

101. Phosphatidylglycerophosphate transport via ABC system (n-C16:0, periplasm)
   ATP [cytosol] + H2O [cytosol] + Phosphatidylglycerophosphate (dihexadecanoyl, n-C16:0) [cytosol] → ADP [cytosol] + H+ [cytosol] + Phosphate [cytosol] + Phosphatidylglycerophosphate (dihexadecanoyl, n-C16:0) [periplasm]
   Genes: WP_011983561.1 or WP_041809724.1

102. Phosphatidylglycerophosphate transport via ABC system (n-C18:1, periplasm)
   ATP [cytosol] + H2O [cytosol] + Phosphatidylglycerophosphate (dioctadec-11-enoyl, n-C18:1) [cytosol] → ADP [cytosol] + H+ [cytosol] + Phosphate [cytosol] + Phosphatidylglycerophosphate (dioctadec-11-enoyl, n-C18:1) [periplasm]
   Genes: WP_011983561.1 or WP_041809724.1

103. Protoheme transport via ABC system (periplasm), EC 3.6.3.41
   ATP [cytosol] + H2O [cytosol] + Protoheme [cytosol] → ADP [cytosol] + H+ [cytosol] + Phosphate [cytosol] + Protoheme [periplasm]
   Genes: WP_012095588.1 and WP_012095593.1 and WP_012095594.1

104. Pantothenate sodium symporter (periplasm)
   Sodium [periplasm] + (R)-Pantothenate [periplasm] → Sodium [cytosol] + (R)-Pantothenate [cytosol]
   Genes: WP_012094670.1

105. Na+/Propionate symporter (periplasm)
   Sodium [periplasm] + Propionate (n-C3:0) [periplasm] → Sodium [cytosol] + Propionate (n-C3:0) [cytosol]

106. L-Prolinylglycine (Pro-Gly) transport via ABC system (periplasm)
   ATP [cytosol] + H2O [cytosol] + L-Prolinylglycine [periplasm] → ADP [cytosol] + H+ [cytosol] + Phosphate [cytosol] + L-Prolinylglycine [cytosol]
   Genes: WP_011983347.1 and WP_011983348.1 and WP_011983656.1 and WP_011983659.1 and WP_011983660.1

107. Thymidine transport in via proton symport (periplasm)
   H+ [periplasm] + Thymidine [periplasm] ⇌ H+ [cytosol] + Thymidine [cytosol]
   Genes: WP_011983431.1 or WP_012096094.1

108. Uridine transport in via proton symport (periplasm)
   H+ [periplasm] + Uridine [periplasm] ⇌ H+ [cytosol] + Uridine [cytosol]
   Genes: WP_011983431.1 or WP_012096094.1

109. L-valine transport via ABC system (periplasm)
   ATP [cytosol] + H2O [cytosol] + L-Valine [periplasm] → ADP [cytosol] + H+ [cytosol] + Phosphate [cytosol] + L-Valine [cytosol]

110. Xanthosine transport via proton symport (periplasm)
   H+ [periplasm] + Xanthosine [periplasm] ⇌ H+ [cytosol] + Xanthosine [cytosol]

111. L-cysteine uptake via ABC system (periplasm), EC 3.6.3.21
   ATP [cytosol] + H2O [cytosol] + L-Cysteine [periplasm] → ADP [cytosol] + L-Cysteine [cytosol] + H+ [cytosol] + Phosphate [cytosol]
   Genes: WP_011983459.1 and WP_011983460.1 and WP_012093880.1

112. L-cysteine export via facilitated transport
   L-Cysteine [cytosol] → L-Cysteine [periplasm]
   Genes: WP_012095900.1

113. L-lysine transport in via proton symport (periplasm)
   H+ [periplasm] + L-Lysine [periplasm] → H+ [cytosol] + L-Lysine [cytosol]
   Genes: WP_012094513.1

114. L-lysine transport out via proton antiport (cytoplasm to periplasm)
   L-Lysine [cytosol] + H+ [periplasm] → H+ [cytosol] + L-Lysine [periplasm]
   Genes: WP_041810349.1

115. L-threonine efflux transport via proton antiport (periplasm)
   L-Threonine [cytosol] + H+ [periplasm] → H+ [cytosol] + L-Threonine [periplasm]
   Genes: WP_011983587.1

116. L-threonine reversible transport via proton symport (periplasm)
   H+ [periplasm] + L-Threonine [periplasm] ⇌ H+ [cytosol] + L-Threonine [cytosol]